One subsystem of C_acetobutylicum (DriesClose/Validation-PaRMMoSaHN), a genome-scale metabolic model of an organism or community that the file does not name: 30 reactions and 5 genes.

1. NAD+ phosphohydrolase, EC 3.6.1.23, 3.6.1.9, 3.6.1.19
   H2O + NAD → 2 H+ + AMP + Nicotinamide ribonucleotide  (cytosol)
   Genes: BCPNCO_06515 or BCPNCO_07435 or BCPNCO_16420 or BCPNCO_17355
   KEGG R00103; MetaNetX MNXR101861

2. Nicotinamide ribonucleotide phosphohydrolase, EC 3.1.3.5
   H2O + Nicotinamide ribonucleotide → Phosphate + N-Ribosylnicotinamide  (cytosol)
   Genes: BCPNCO_02325
   KEGG R02323; MetaNetX MNXR101970

3. FAD nucleotidohydrolase, EC 3.6.1.23, 3.6.1.9, 3.6.1.19
   H2O + FAD → 2 H+ + AMP + FMN  (cytosol)
   Genes: BCPNCO_06515 or BCPNCO_07435 or BCPNCO_16420
   KEGG R00160; MetaNetX MNXR99209

4. Adenosine 5'-monophosphate phosphohydrolase, EC 3.1.3.5
   H2O + AMP → Phosphate + Adenosine  (cytosol)
   Genes: BCPNCO_02325
   KEGG R00183; MetaNetX MNXR102037

5. UDP-glucose glucophosphohydrolase, EC 3.6.1.23, 3.6.1.9, 3.6.1.19
   H2O + UDP-glucose → 2 H+ + UMP + Glucose-1-phosphate  (cytosol)
   Genes: BCPNCO_06515 or BCPNCO_07435 or BCPNCO_16420
   MetaNetX MNXR105070

6. Uridine 5'-monophosphate phosphohydrolase, EC 3.1.3.5
   H2O + UMP → Phosphate + Uridine  (cytosol)
   Genes: BCPNCO_02325
   KEGG R00963; MetaNetX MNXR102032

7. GTP diphosphohydrolase (diphosphate-forming), EC 3.6.1.23, 3.6.1.9, 3.6.1.19
   H2O + GTP → PPi + 2 H+ + GMP  (cytosol)
   Genes: BCPNCO_06515 or BCPNCO_07435 or BCPNCO_16420
   KEGG R00426; MetaNetX MNXR102052

8. Guanosine 5'-monophosphate phosphohydrolase, EC 3.1.3.5
   H2O + GMP → Phosphate + Guanosine  (cytosol)
   Genes: BCPNCO_02325
   KEGG R01227; MetaNetX MNXR100381

9. 3'-phosphoadenylyl-sulfate sulfohydrolase, EC 3.6.1.23, 3.6.1.9, 3.6.1.19
   H2O + 3-phosphoadenylylsulfate → 2 H+ + Adenosine 3-5-bisphosphate + Sulfate  (cytosol)
   Genes: BCPNCO_06515 or BCPNCO_07435 or BCPNCO_16420
   KEGG R00507; MetaNetX MNXR102378

10. Cytidine-5'-monophosphate phosphohydrolase, EC 3.1.3.5
   H2O + CMP → Phosphate + Cytidine  (cytosol)
   Genes: BCPNCO_02325
   KEGG R00511; MetaNetX MNXR102034

11. Uridine triphosphate pyrophosphohydrolase, EC 3.6.1.23, 3.6.1.9, 3.6.1.19
   H2O + UTP → PPi + 2 H+ + UMP  (cytosol)
   Genes: BCPNCO_06515 or BCPNCO_07435 or BCPNCO_16420
   KEGG R00662; MetaNetX MNXR102055

12. Inosine 5'-triphosphate pyrophosphohydrolase, EC 3.6.1.23, 3.6.1.9, 3.6.1.19
   H2O + ITP → PPi + 2 H+ + IMP  (cytosol)
   Genes: BCPNCO_06515 or BCPNCO_07435 or BCPNCO_16420
   KEGG R00720; MetaNetX MNXR102056

13. Inosine 5'-monophosphate phosphohydrolase, EC 3.1.3.5
   H2O + IMP → Phosphate + Inosine  (cytosol)
   Genes: BCPNCO_02325
   KEGG R01126; MetaNetX MNXR102030

14. Thymidylate 5'-phosphohydrolase, EC 3.1.3.5
   H2O + dTMP → Phosphate + Thymidine  (cytosol)
   Genes: BCPNCO_02325
   KEGG R01569; MetaNetX MNXR102035

15. 2'-Deoxycytidine 5'-monophosphate phosphohydrolase, EC 3.1.3.5
   H2O + dCMP → Phosphate + Deoxycytidine  (cytosol)
   Genes: BCPNCO_02325
   KEGG R01664; MetaNetX MNXR102033

16. 2'-Deoxyguanosine 5'-triphosphate diphosphohydrolase, EC 3.6.1.23, 3.6.1.9, 3.6.1.19
   H2O + dGTP → PPi + 2 H+ + dGMP  (cytosol)
   Genes: BCPNCO_06515 or BCPNCO_07435 or BCPNCO_16420
   KEGG R01855; MetaNetX MNXR102049

17. 2'-Deoxyguanosine 5'-monophosphate phosphohydrolase, EC 3.1.3.5
   H2O + dGMP → Phosphate + Deoxyguanosine  (cytosol)
   Genes: BCPNCO_02325
   KEGG R01968; MetaNetX MNXR102038

18. 2'-Deoxyadenosine 5'-monophosphate phosphohydrolase, EC 3.1.3.5
   H2O + dAMP → Phosphate + Deoxyadenosine  (cytosol)
   Genes: BCPNCO_02325
   KEGG R02088; MetaNetX MNXR102036

19. dUTP nucleotidohydrolase, EC 3.6.1.23, 3.6.1.9, 3.6.1.19
   H2O + dUTP → PPi + 2 H+ + dUMP  (cytosol)
   Genes: BCPNCO_06515 or BCPNCO_07435 or BCPNCO_16420
   KEGG R02100; MetaNetX MNXR97822

20. 2'-Deoxyuridine 5'-monophosphate phosphohydrolase, EC 3.1.3.5
   H2O + dUMP → Phosphate + Deoxyuridine  (cytosol)
   Genes: BCPNCO_02325
   KEGG R02102; MetaNetX MNXR102028

21. XTP pyrophosphohydrolase, EC 3.6.1.23, 3.6.1.9, 3.6.1.19
   H2O + XTP → PPi + 2 H+ + XMP  (cytosol)
   Genes: BCPNCO_06515 or BCPNCO_07435 or BCPNCO_16420
   KEGG R02720; MetaNetX MNXR102051

22. Xanthosine 5'-phosphate phosphohydrolase, EC 3.1.3.5
   H2O + XMP → Phosphate + Xanthosine  (cytosol)
   Genes: BCPNCO_02325
   KEGG R02719; MetaNetX MNXR102029

23. Deamino-NAD+ nucleotidohydrolase, EC 3.6.1.23, 3.6.1.9, 3.6.1.19
   H2O + Deamido-NAD → 2 H+ + AMP + Nicotinate ribonucleotide  (cytosol)
   Genes: BCPNCO_06515 or BCPNCO_07435 or BCPNCO_16420 or BCPNCO_17355
   KEGG R03004; MetaNetX MNXR97624

24. Nicotinate D-ribonucleotide phosphohydrolase, EC 3.1.3.5
   H2O + Nicotinate ribonucleotide → Phosphate + Nicotinate D-ribonucleoside  (cytosol)
   Genes: BCPNCO_02325
   KEGG R03346; MetaNetX MNXR102027

25. Dephospho-CoA nucleotidohydrolase, EC 3.6.1.23, 3.6.1.9, 3.6.1.19
   H2O + Dephospho-CoA → 2 H+ + AMP + Phosphopantetheine  (cytosol)
   Genes: BCPNCO_06515 or BCPNCO_07435 or BCPNCO_16420
   KEGG R03036; MetaNetX MNXR97763

26. 2'-Deoxyinosine-5'-triphosphate pyrophosphohydrolase, EC 3.6.1.23, 3.6.1.9, 3.6.1.19
   H2O + dITP → PPi + 2 H+ + dIMP  (cytosol)
   Genes: BCPNCO_06515 or BCPNCO_07435 or BCPNCO_16420
   KEGG R03531; MetaNetX MNXR102050

27. 5'-nucleotidase (dIMP), EC 3.1.3.5
   H2O + dIMP → Phosphate + Deoxyinosine  (cytosol)
   Genes: BCPNCO_02325

28. 5'-ribonucleotide phosphohydrolase, EC 3.1.3.5
   H2O + 5'-Ribonucleotide → Phosphate + H+ + Ribonucleoside  (cytosol)
   Genes: BCPNCO_02325
   KEGG R07297; MetaNetX MNXR110972

29. Dinucleotide nucleotidohydrolase, EC 3.6.1.23, 3.6.1.9, 3.6.1.19
   H2O + Dinucleotide → 2 Mononucleotide  (cytosol)
   Genes: BCPNCO_06515 or BCPNCO_07435 or BCPNCO_16420
   KEGG R00056; MetaNetX MNXR106363

30. inosine triphosphate pyrophosphatase, EC 3.6.1.23, 3.6.1.9, 3.6.1.19
   H2O + 6-Thioinosine-5'-triphosphate → PPi + H+ + 6-Thioinosine 5'-monophosphate  (cytosol)
   Genes: BCPNCO_06515 or BCPNCO_07435 or BCPNCO_16420
   KEGG R08243; MetaNetX MNXR111800

Genes: BCPNCO_06515, BCPNCO_07435, BCPNCO_16420, BCPNCO_17355, BCPNCO_02325

Subsystem: tunicamycin biosynthesis